Carbohydrates and related molecules in an organism or community that the file does not name
Subsystem of SRR9205905.asm1 (Gibbons-Lab/2021_microbiome_course_data), a genome-scale metabolic model of an organism or community that the file does not name. It holds 6 reactions and 5 genes.
The model file names no subsystems; reactions are grouped by the subsystem or pathway that their identifiers have in BiGG, VMH, KEGG or MetaCyc, so a group may be only a fragment of its pathway.

- L-Arabinose + H+ + Nicotinamide adenine dinucleotide phosphate - reduced <=> L Arabinitol + Nicotinamide adenine dinucleotide phosphate in the cytosol. Arabinose reductase (EC 1.1.1.2, 1.1.1.21), encoded by k141_5_372.
- 2 Glyoxylate + H+ => 2 Hydroxy 3 oxopropanoate + CO2 in the cytosol. Glyoxalate carboligase (EC 4.1.1.47), encoded by k141_3_42.
- (R)-Glycerate + Nicotinamide adenine dinucleotide <=> 2 Hydroxy 3 oxopropanoate + H+ + Nicotinamide adenine dinucleotide - reduced in the cytosol. 2 hydroxy 3 oxopropionate reductase  NAD (EC 1.1.1.60), no gene assigned.
- 2-Inosose + ATP => ADP + Dihydroxyacetone phosphate + 2 H+ + Malonate semialdehyde in the cytosol. Inositol catabolic reactions  lumped, encoded by k141_45_376 and k141_8_41.
- Beta D glucose 6 phosphate <=> Beta D Glucose 1 phosphate in the cytosol. B phosphoglucomutase (EC 5.4.2.6), no gene assigned.
- Flavin adenine dinucleotide reduced [cytosol] + 2 H+ [extracellular space] + Menaquinone 7 [cytosol] => Flavin adenine dinucleotide oxidized [cytosol] + 2 H+ [cytosol] + Menaquinol 7 [cytosol]. Succinate dehydrogenase, encoded by k141_10_16.